Pathway: Carbon metabolism - Puribacter membranae HTMS3
KEGG pathway pmem01200
Organism: Puribacter membranae HTMS3
Projected from a reference pathway through KEGG orthologs, so not all of it need apply to this organism.
Only part of this genome's gene assignments is listed here.
Class: Pathway map

Carbon metabolism is the most basic aspect of life. This map presents an overall view of central carbon metabolism, where the number of carbons is shown for each compound denoted by a circle, excluding a cofactor (CoA, CoM, THF, or THMPT) that is replaced by an asterisk. The map contains carbon utilization pathways of glycolysis (map00010), pentose phosphate pathway (map00030), and citrate cycle (map00020), and six known carbon fixation pathways (map00710 and map00720) as well as some pathways of methane metabolism (map00680). The six carbon fixation pathways are: (1) reductive pentose phosphate cycle (Calvin cycle) in plants and cyanobacteria that perform oxygenic photosynthesis, (2) reductive citrate cycle in photosynthetic green sulfur bacteria and some chemolithoautotrophs, (3) 3-hydroxypropionate bi-cycle in photosynthetic green nonsulfur bacteria, two variants of 4-hydroxybutyrate pathways in Crenarchaeota called (4) hydroxypropionate-hydroxybutyrate cycle and (5) dicarboxylate-hydroxybutyrate cycle, and (6) reductive acetyl-CoA pathway in methanogenic bacteria.

Citrate cycle, first carbon oxidation, oxaloacetate => 2-oxoglutarate (module M00010, complete in this genome):
1. Oxaloacetate + Acetyl-CoA <=> Citrate. Reaction R00351.
2. Citrate => Isocitrate. Citrate <=> cis-Aconitate + H2O (R01325, EC 4.2.1.3). Catalysed by aconitate hydratase 2 / 2-methylisocitrate dehydratase: acnB (HTMS3_03690). Then: Isocitrate <=> cis-Aconitate + H2O (R01900, EC 4.2.1.3). Catalysed by aconitate hydratase 2 / 2-methylisocitrate dehydratase: acnB. Alternatively: Citrate <=> Isocitrate (R01324, EC 4.2.1.3). Catalysed by aconitate hydratase 2 / 2-methylisocitrate dehydratase: acnB.
3. Isocitrate => 2-Oxoglutarate. Isocitrate + NADP+ <=> Oxalosuccinate + NADPH + H+ (R01899, EC 1.1.1.42). Catalysed by isocitrate dehydrogenase: icd (HTMS3_03810). Then: Oxalosuccinate <=> 2-Oxoglutarate + CO2 (R00268, EC 1.1.1.42). Catalysed by isocitrate dehydrogenase: icd. Alternatively: Isocitrate + NADP+ <=> 2-Oxoglutarate + CO2 + NADPH + H+ (R00267, EC 1.1.1.42). Catalysed by isocitrate dehydrogenase: icd.

Further reactions:
  Acetyl-CoA => Malonyl-CoA. ATP + Acetyl-CoA + HCO3- <=> ADP + Orthophosphate + Malonyl-CoA (R00742, EC 6.4.1.2). Catalysed by acetyl-CoA carboxylase, biotin carboxylase subunit: accC (HTMS3_01150).
  Succinate <=> Succinyl-CoA. ATP + Succinate + CoA <=> ADP + Orthophosphate + Succinyl-CoA (R00405, EC 6.2.1.5). Catalysed by succinyl-CoA synthetase alpha subunit: sucD (HTMS3_16690).
  3-Phospho-D-glyceroyl phosphate <=> D-Glyceraldehyde 3-phosphate. D-Glyceraldehyde 3-phosphate + Orthophosphate + NAD+ <=> 3-Phospho-D-glyceroyl phosphate + NADH + H+ (R01061, EC 1.2.1.12). Catalysed by glyceraldehyde 3-phosphate dehydrogenase (phosphorylating): gap (HTMS3_01260).
  3-Phospho-D-glycerate <=> 2-Phospho-D-glycerate. 2-Phospho-D-glycerate <=> 3-Phospho-D-glycerate (R01518, EC 5.4.2.11). Catalysed by 2,3-bisphosphoglycerate-dependent phosphoglycerate mutase: gpmA (HTMS3_17110).
  Phosphoenolpyruvate => Pyruvate. ATP + Pyruvate <=> ADP + Phosphoenolpyruvate (R00200, EC 2.7.1.40). Catalysed by pyruvate kinase: pyk (HTMS3_16730).
  Hydrogen peroxide => Oxygen. 2 Hydrogen peroxide <=> Oxygen + 2 H2O (R00009, EC 1.11.1.6). Catalysed by catalase: katA (HTMS3_02200).
  Glycine => Ammonia. Glycine + Tetrahydrofolate + NAD+ <=> 5,10-Methylenetetrahydrofolate + Ammonia + CO2 + NADH + H+ (R01221, EC 1.4.1.27). Catalysed by glycine cleavage system T protein (aminomethyltransferase): gcvT (HTMS3_14680).
  [Protein]-S8-aminomethyldihydrolipoyllysine + Tetrahydrofolate <=> Dihydrolipoylprotein + 5,10-Methylenetetrahydrofolate + Ammonia (R04125, EC 2.1.2.10). Catalysed by glycine cleavage system T protein (aminomethyltransferase): gcvT.
  (Z)-But-2-ene-1,2,3-tricarboxylate <=> (2S,3R)-3-Hydroxybutane-1,2,3-tricarboxylate. (2S,3R)-3-Hydroxybutane-1,2,3-tricarboxylate <=> (Z)-But-2-ene-1,2,3-tricarboxylate + H2O (R04425, EC 4.2.1.99). Catalysed by aconitate hydratase 2 / 2-methylisocitrate dehydratase: acnB.
  Isocitrate => Glyoxylate. Isocitrate <=> Succinate + Glyoxylate (R00479, EC 4.1.3.1). Catalysed by isocitrate/methylisocitrate lyase: aceA (HTMS3_12380).
  L-Serine => Ammonia + Pyruvate. L-Serine <=> Pyruvate + Ammonia (R00220, EC 4.3.1.19). Catalysed by threonine dehydratase: ilvA (HTMS3_18920).

Other genes on the map:
  prpB (HTMS3_01090): methylisocitrate lyase [K03417; EC 4.1.3.30]

Modules complete in this genome:
  Citrate cycle, first carbon oxidation, oxaloacetate => 2-oxoglutarate (M00010)
